One subsystem of 1639.993 (emmamglass/PATHGENN), a genome-scale metabolic model of Listeria monocytogenes: 5 reactions and 7 genes.
The model file names no subsystems; reactions are grouped by the subsystem or pathway that their identifiers have in BiGG, VMH, KEGG or MetaCyc, so a group may be only a fragment of its pathway.
Gene identifiers with a prefix, such as lmt:LMRG_01479, appear to be sequence matches in KEGG and can belong to other species.

- L-Aspartate + H+ → beta-Alanine + CO2 in the cytosol. L-Aspartate 1-Carboxy-Lyase (Beta-Alanine-Forming) (EC 4.1.1.11, 4.1.1.15), encoded by lmt:LMRG_01479 or lmn:LM5578_2629 or lmn:LM5578_0480 or lmo:lmo1900.
- ATP + beta-Alanine + Pantoate → PAN + PPi + AMP + 2 H+ in the cytosol. Pantoate:Beta-Alanine Ligase (Amp-Forming) (EC 6.3.2.1), encoded by lmo:lmo1901.
- 3-Oxopropanoate + NAD + CoA ⇌ NADH + CO2 + Acetyl-CoA in the cytosol. 3-Oxopropanoate:NAD+ oxidoreductase (decarboxylating, (EC 1.2.1.18, 1.2.1.27), encoded by lmt:LMRG_00076.
- NADP + CoA + 3-Oxopropanoate ⇌ NADPH + CO2 + Acetyl-CoA in the cytosol. 3-Oxopropanoate:NADP+ oxidoreductase (decarboxylating, (EC 1.2.1.18), encoded by lmt:LMRG_00076.
- 3-Hydroxypropanoyl-CoA ⇌ H2O + Acrylyl-CoA in the cytosol. 3-Hydroxypropionyl-CoA hydro-lyase (EC 4.2.1.116, 4.2.1.17), encoded by dex:HWD60_13890.

Genes: lmt:LMRG_01479, lmn:LM5578_2629, lmn:LM5578_0480, lmo:lmo1900, lmt:LMRG_00076, lmo:lmo1901, dex:HWD60_13890

Subsystem: beta-Alanine metabolism